Exchange and demand reactions in Anaerobutyricum hallii
Subsystem of 39488.252 (emmamglass/ProbioticsAndWomensHealth), a genome-scale metabolic model of Anaerobutyricum hallii. It holds 46 reactions.

Boundary reactions, extracellular, both ways: Inosine; L-Methionine; Co2+; Oxaloacetate; Mg; Ca2+; L-Tryptophan; Tetrathionate; Mn2+; L-Valine; PAN; Phosphate; L-Phenylalanine; Folate; BIOT; Pyridoxol; L-Tyrosine; Citrulline; Cl-; Na+; Citrate; Riboflavin; Fe2+; L-Glutamate; K+; L-Proline; L-Leucine; Thiamin; H2O; H+; methymenaquinol 7; Sulfite; L-Alanine; L-Arginine; L-Asparagine; L-Aspartate; L-Cysteine; L-Glutamine; Glycine; L-Histidine; L-Isoleucine; L-Lysine; L-Serine; L-Threonine; D-Glucose.

Boundary reactions, cytosol, leaves the system: Biomass.